One subsystem of GCA_001077535.2 (dienerlab/2026_strain_course), a genome-scale metabolic model of an organism or community that the file does not name: 6 reactions and 2 genes.

1. Dodecanoyl-[acyl-carrier-protein] hydrolase, EC 3.1.2.21
   H2O + Dodecanoyl-ACP -> H+ + ACP + ddca  (cytosol)
   Genes: CP011968_1_2055 or CP011968_1_427

2. fatty-acyl-ACP hydrolase, EC 3.1.2.14
   H2O + Decanoyl-ACP -> H+ + ACP + Decanoate  (cytosol)

3. fatty-acyl-ACP hydrolase, EC 3.1.2.14
   H2O + Myristoyl-ACP -> H+ + ACP + Myristic acid  (cytosol)

4. fatty-acyl-ACP hydrolase, EC 3.1.2.14
   H2O + Octanoyl-ACP -> H+ + ACP + octanoate  (cytosol)

5. fatty-acyl-ACP hydrolase, EC 3.1.2.14
   H2O + Octadecanoyl-ACP -> H+ + ACP + ocdca  (cytosol)

6. RXN-9548, EC 3.1.2.14
   H2O + Stearoyl-[acyl-carrier protein] -> H+ + ACP + ocdca  (cytosol)

Genes: CP011968_1_2055, CP011968_1_427

Subsystem: acyl-[acyl-carrier protein] thioesterase pathway